A KEGG organism pathway
Organism: Chlamydia trachomatis IU888 (Prokaryotes > Bacteria > Chlamydiota > Chlamydia)
Derived from the reference map by orthology, which does not show that the pathway is active here.

Genes
* BN442_6581: conserved hypothetical protein [K01934; EC 6.3.3.2]
* folA (BN442_6211): dihydrofolate reductase [K00287; EC 1.5.1.3]
* glyA (BN442_4381): serine hydroxymethyltransferase [K00600; EC 2.1.2.1]

The pathway described above: Folate transport and metabolism - Chlamydia trachomatis IU888
KEGG pathway ctra04981
Class: Organismal Systems > Digestive system
